A KEGG organism pathway
Organism: Clostridium beijerinckii NCIMB 8052 (Prokaryotes > Bacteria > Clostridia > Clostridium) (part 4 of 7)
The steps and any description are KEGG's general ones. This genome's genes are matched to them by orthology.

## Reaction sequence 57 (genes listed for only part of it)
(5) 5,10-Methenyltetrahydrofolate <=> 5,10-Methylenetetrahydrofolate. Reaction R01220 (Cbei_1702), as in step 2 of reaction sequence 26.
(6) 5,10-Methylenetetrahydrofolate <=> 5-Methyltetrahydrofolate. 5-Methyltetrahydrofolate + NAD+ <=> 5,10-Methylenetetrahydrofolate + NADH + H+ (R07168, EC 1.5.1.54). Catalysed by methionine synthase / methylenetetrahydrofolate reductase (NADH): Cbei_1828.
(7) CO + 5-Methyltetrahydrofolate => Tetrahydrofolate + Acetyl-CoA. Reaction R02289 then R08433 or R10243. No gene is listed for this step.

## Reaction sequence 58 (genes listed for only part of it)
(1) Malonyl-[acyl-carrier protein] <=> Malonyl-[acp] methyl ester. Reaction R09543. No gene is listed for this step.
(2) Malonyl-[acp] methyl ester <=> 3-Ketoglutaryl-[acp] methyl ester. Malonyl-[acp] methyl ester + Malonyl-[acyl-carrier protein] <=> 3-Ketoglutaryl-[acp] methyl ester + CO2 + Acyl-carrier protein (R10115, EC 2.3.1.179). Catalysed by 3-oxoacyl-[acyl-carrier-protein] synthase II: Cbei_1072, Cbei_3989.
(3) 3-Ketoglutaryl-[acp] methyl ester <=> 3-Hydroxyglutaryl-[acp] methyl ester. 3-Ketoglutaryl-[acp] methyl ester + NADPH + H+ <=> 3-Hydroxyglutaryl-[acp] methyl ester + NADP+ (R10116, EC 1.1.1.100). Catalysed by 3-oxoacyl-[acyl-carrier protein] reductase: Cbei_1071, Cbei_2398, Cbei_3904.
(4) 3-Hydroxyglutaryl-[acp] methyl ester <=> Enoylglutaryl-[acp] methyl ester. 3-Hydroxyglutaryl-[acp] methyl ester <=> Enoylglutaryl-[acp] methyl ester + H2O (R10117, EC 4.2.1.59). Catalysed by 3-hydroxyacyl-[acyl-carrier-protein] dehydratase: Cbei_1074.
(5) Enoylglutaryl-[acp] methyl ester <=> Glutaryl-[acp] methyl ester. Reaction R10118. No gene is listed for this step.
(6) Glutaryl-[acp] methyl ester <=> 3-Ketopimeloyl-[acp] methyl ester. Glutaryl-[acp] methyl ester + Malonyl-[acyl-carrier protein] <=> 3-Ketopimeloyl-[acp] methyl ester + CO2 + Acyl-carrier protein (R10119, EC 2.3.1.179). Catalysed by 3-oxoacyl-[acyl-carrier-protein] synthase II: Cbei_1072, Cbei_3989.
(7) 3-Ketopimeloyl-[acp] methyl ester <=> 3-Hydroxypimeloyl-[acp] methyl ester. 3-Ketopimeloyl-[acp] methyl ester + NADPH + H+ <=> 3-Hydroxypimeloyl-[acp] methyl ester + NADP+ (R10120, EC 1.1.1.100). Catalysed by 3-oxoacyl-[acyl-carrier protein] reductase: Cbei_1071, Cbei_2398, Cbei_3904.
(8) 3-Hydroxypimeloyl-[acp] methyl ester <=> Enoylpimeloyl-[acp] methyl ester. 3-Hydroxypimeloyl-[acp] methyl ester <=> Enoylpimeloyl-[acp] methyl ester + H2O (R10121, EC 4.2.1.59). Catalysed by 3-hydroxyacyl-[acyl-carrier-protein] dehydratase: Cbei_1074.
(9) Enoylpimeloyl-[acp] methyl ester <=> Pimeloyl-[acyl-carrier protein] methyl ester. Reaction R10122. No gene is listed for this step.
(10) Pimeloyl-[acyl-carrier protein] methyl ester <=> Pimeloyl-[acyl-carrier protein]. Reaction R09725. No gene is listed for this step.

## Reaction sequence 59 (genes listed for only part of it)
(1) AMP <=> IMP. Reaction R00181. No gene is listed for this step.
(2) IMP <=> Inosine. IMP + H2O <=> Inosine + Orthophosphate (R01126, EC 3.1.3.5). Catalysed by 5'/3'-nucleotidase: Cbei_1007; 2',3'-cyclic-nucleotide 2'-phosphodiesterase / 3'-nucleotidase / 5'-nucleotidase: Cbei_0635.
(3) From the substrate of step 1: AMP <=> Adenosine. AMP + H2O <=> Adenosine + Orthophosphate (R00183, EC 3.1.3.5). Catalysed by 5'/3'-nucleotidase: Cbei_1007; 2',3'-cyclic-nucleotide 2'-phosphodiesterase / 3'-nucleotidase / 5'-nucleotidase: Cbei_0635.
(4) Adenosine <=> Inosine. Adenosine + H2O <=> Inosine + Ammonia (R01560, EC 3.5.4.4). Catalysed by purine-nucleoside/S-methyl-5'-thioadenosine phosphorylase / adenosine deaminase: Cbei_1124.
(5) Inosine <=> Hypoxanthine. Inosine + Orthophosphate <=> Hypoxanthine + alpha-D-Ribose 1-phosphate (R01863, EC 2.4.2.1). Catalysed by purine-nucleoside phosphorylase: Cbei_3125, Cbei_4142; purine-nucleoside/S-methyl-5'-thioadenosine phosphorylase / adenosine deaminase: Cbei_1124; purine/pyrimidine-nucleoside phosphorylase: Cbei_1793.
(6) Hypoxanthine <=> Xanthine. Hypoxanthine + NAD+ + H2O <=> Xanthine + NADH + H+ (R01768, EC 1.17.1.4). Catalysed by xanthine dehydrogenase FAD-binding subunit: Cbei_1986.
(7) Xanthine <=> Urate. Xanthine + NAD+ + H2O <=> Urate + NADH + H+ (R02103, EC 1.17.1.4). Catalysed by xanthine dehydrogenase FAD-binding subunit: Cbei_1986.

## Reaction sequence 60 (genes listed for only part of it)
(1) GTP <=> (8S)-3',8-Cyclo-7,8-dihydroguanosine 5'-triphosphate. GTP + S-Adenosyl-L-methionine + Reduced acceptor <=> (8S)-3',8-Cyclo-7,8-dihydroguanosine 5'-triphosphate + 5'-Deoxyadenosine + L-Methionine + Acceptor (R09394, EC 4.1.99.22). Catalysed by GTP 3',8-cyclase: Cbei_1989, Cbei_3793.
(2) (8S)-3',8-Cyclo-7,8-dihydroguanosine 5'-triphosphate <=> Precursor Z. (8S)-3',8-Cyclo-7,8-dihydroguanosine 5'-triphosphate + H2O <=> Precursor Z + Diphosphate (R11372, EC 4.6.1.17). Catalysed by cyclic pyranopterin monophosphate synthase: Cbei_1990, Cbei_3792.
(3) Precursor Z <=> Molybdopterin. Reaction R09395. No gene is listed for this step.
(4) Molybdopterin <=> Adenylated molybdopterin. ATP + Molybdopterin <=> Diphosphate + Adenylated molybdopterin (R09726, EC 2.7.7.75). Catalysed by molybdopterin adenylyltransferase: Cbei_3803.
(5) Adenylated molybdopterin <=> Molybdoenzyme molybdenum cofactor. Adenylated molybdopterin + Molybdate <=> Molybdoenzyme molybdenum cofactor + AMP + H2O (R09735, EC 2.10.1.1). Catalysed by molybdopterin molybdotransferase: Cbei_3800.

## Reaction sequence 61
(1) GMP <=> Guanosine. GMP + H2O <=> Guanosine + Orthophosphate (R01227, EC 3.1.3.5). Catalysed by 5'/3'-nucleotidase: Cbei_1007; 2',3'-cyclic-nucleotide 2'-phosphodiesterase / 3'-nucleotidase / 5'-nucleotidase: Cbei_0635.
(2) Guanosine <=> Guanine. Guanosine + Orthophosphate <=> Guanine + alpha-D-Ribose 1-phosphate (R02147, EC 2.4.2.1). Catalysed by purine-nucleoside phosphorylase: Cbei_3125, Cbei_4142; purine-nucleoside/S-methyl-5'-thioadenosine phosphorylase / adenosine deaminase: Cbei_1124; purine/pyrimidine-nucleoside phosphorylase: Cbei_1793.
(3) Guanine <=> Xanthine. Guanine + H2O <=> Xanthine + Ammonia (R01676, EC 3.5.4.3). Catalysed by guanine deaminase: Cbei_1972.
(4) Xanthine <=> Urate. Reaction R02103 (Cbei_1986), as in step 7 of reaction sequence 59.

## Reaction sequence 62
(1) Chorismate <=> Prephenate (R01715, EC 5.4.99.5). Catalysed by chorismate mutase: Cbei_1295; chorismate mutase / prephenate dehydratase: Cbei_4573.
(2) Prephenate <=> Phenylpyruvate. Prephenate <=> Phenylpyruvate + H2O + CO2 (R01373, EC 4.2.1.51). Catalysed by chorismate mutase / prephenate dehydratase: Cbei_4573.
(3) Phenylpyruvate <=> L-Phenylalanine. L-Phenylalanine + 2-Oxoglutarate <=> Phenylpyruvate + L-Glutamate (R00694, EC 2.6.1.1, 2.6.1.9). Catalysed by aspartate aminotransferase: Cbei_4316; histidinol-phosphate aminotransferase: Cbei_1318, Cbei_1812; aspartate aminotransferase: Cbei_4794.

## Reaction sequence 63
(1) Chorismate <=> Prephenate. Reaction R01715 (Cbei_1295, Cbei_4573), as in step 1 of reaction sequence 62.
(2) Prephenate <=> 3-(4-Hydroxyphenyl)pyruvate. Prephenate + NAD+ <=> 3-(4-Hydroxyphenyl)pyruvate + CO2 + NADH + H+ (R01728, EC 1.3.1.12). Catalysed by prephenate dehydrogenase: Cbei_4568.
(3) 3-(4-Hydroxyphenyl)pyruvate <=> L-Tyrosine. L-Tyrosine + 2-Oxoglutarate <=> 3-(4-Hydroxyphenyl)pyruvate + L-Glutamate (R00734, EC 2.6.1.1, 2.6.1.9). Catalysed by aspartate aminotransferase: Cbei_4316; histidinol-phosphate aminotransferase: Cbei_1318, Cbei_1812; aspartate aminotransferase: Cbei_4794.

## Reaction sequence 64 (genes listed for only part of it)
(1) L-Arginine <=> Agmatine. L-Arginine <=> Agmatine + CO2 (R00566, EC 4.1.1.19). Catalysed by arginine decarboxylase: Cbei_4411.
(2) Agmatine <=> Putrescine. Reaction R01157. No gene is listed for this step.
(3) New starting compound: S-Adenosyl-L-methionine <=> S-Adenosylmethioninamine. S-Adenosyl-L-methionine + H+ <=> S-Adenosylmethioninamine + CO2 (R00178, EC 4.1.1.50). Catalysed by S-adenosylmethionine decarboxylase: Cbei_4412.
(4) S-Adenosylmethioninamine + Putrescine <=> Spermidine. S-Adenosylmethioninamine + Putrescine <=> 5'-Methylthioadenosine + Spermidine (R01920, EC 2.5.1.16). Catalysed by spermidine synthase: Cbei_4410.

## Reaction sequence 65 (genes listed for only part of it)
(1) Pyruvate <=> (R)-2-Methylmalate. Reaction R07399. No gene is listed for this step.
(2) (R)-2-Methylmalate <=> 2-Methylmaleate. (R)-2-Methylmalate <=> 2-Methylmaleate + H2O (R03896, EC 4.2.1.35). Catalysed by 3-isopropylmalate/(R)-2-methylmalate dehydratase large subunit: Cbei_0214; 3-isopropylmalate/(R)-2-methylmalate dehydratase small subunit: Cbei_0215.
(3) 2-Methylmaleate <=> D-erythro-3-Methylmalate. 2-Methylmaleate + H2O <=> D-erythro-3-Methylmalate (R03898, EC 4.2.1.35). Catalysed by 3-isopropylmalate/(R)-2-methylmalate dehydratase large subunit: Cbei_0214; 3-isopropylmalate/(R)-2-methylmalate dehydratase small subunit: Cbei_0215.
(4) D-erythro-3-Methylmalate <=> 2-Oxobutanoate. 2-Oxobutanoate + CO2 + NADH + H+ <=> D-erythro-3-Methylmalate + NAD+ (R00994, EC 1.1.1.85). Catalysed by 3-isopropylmalate dehydrogenase: Cbei_0216.

## Reaction sequence 66 (genes listed for only part of it)
(1) L-Methionine <=> S-Adenosyl-L-methionine. Orthophosphate + Diphosphate + S-Adenosyl-L-methionine <=> ATP + L-Methionine + H2O (R00177, EC 2.5.1.6). Catalysed by S-adenosylmethionine synthetase: Cbei_0428, Cbei_4050.
(2) S-Adenosyl-L-methionine <=> S-Adenosyl-L-homocysteine. Reaction R10404. No gene is listed for this step.
(3) S-Adenosyl-L-homocysteine <=> S-Ribosyl-L-homocysteine. S-Adenosyl-L-homocysteine + H2O <=> S-Ribosyl-L-homocysteine + Adenine (R00194, EC 3.2.2.9). Catalysed by adenosylhomocysteine nucleosidase: Cbei_4917.
(4) S-Ribosyl-L-homocysteine <=> L-Homocysteine. S-Ribosyl-L-homocysteine <=> (S)-4,5-Dihydroxypentane-2,3-dione + L-Homocysteine (R01291, EC 4.4.1.21). Catalysed by S-ribosylhomocysteine lyase: Cbei_1237.
(5) L-Homocysteine <=> L-Cystathionine. Reaction R10305. No gene is listed for this step.
(6) L-Cystathionine <=> L-Cysteine. Reaction R01001. No gene is listed for this step.

## Reaction sequence 67 (genes listed for only part of it)
(1) D-Fructose 6-phosphate <=> D-Mannose 6-phosphate. D-Mannose 6-phosphate <=> D-Fructose 6-phosphate (R00772, EC 5.3.1.8). Catalysed by mannose-6-phosphate isomerase: Cbei_0996.
(2) D-Mannose 6-phosphate <=> D-Mannose 1-phosphate. Reaction R01818. No gene is listed for this step.
(3) D-Mannose 1-phosphate <=> GDP-mannose. GTP + D-Mannose 1-phosphate <=> Diphosphate + GDP-mannose (R00885, EC 2.7.7.13). Catalysed by mannose-1-phosphate guanylyltransferase: Cbei_0318.
(4) GDP-mannose <=> GDP-4-dehydro-6-deoxy-D-mannose. Reaction R00888. No gene is listed for this step.
(5) GDP-4-dehydro-6-deoxy-D-mannose <=> GDP-4-amino-4,6-dideoxy-alpha-D-mannose. GDP-4-amino-4,6-dideoxy-alpha-D-mannose + 2-Oxoglutarate <=> GDP-4-dehydro-6-deoxy-D-mannose + L-Glutamate (R10460, EC 2.6.1.102). Catalysed by perosamine synthetase: Cbei_4711.

## Reaction sequence 68 (genes listed for only part of it)
(1) UDP-N-acetyl-alpha-D-glucosamine <=> UDP-2-acetamido-2,6-dideoxy-beta-L-arabino-hexos-4-ulose. UDP-N-acetyl-alpha-D-glucosamine <=> UDP-2-acetamido-2,6-dideoxy-beta-L-arabino-hexos-4-ulose + H2O (R09697, EC 4.2.1.115). Catalysed by UDP-N-acetylglucosamine 4,6-dehydratase: Cbei_4282.
(2) UDP-2-acetamido-2,6-dideoxy-beta-L-arabino-hexos-4-ulose <=> UDP-4-amino-4,6-dideoxy-N-acetyl-beta-L-altrosamine. Reaction R09825. No gene is listed for this step.
(3) UDP-4-amino-4,6-dideoxy-N-acetyl-beta-L-altrosamine <=> UDP-2,4-bis(acetamido)-2,4,6-trideoxy-beta-L-altropyranose. Reaction R09842. No gene is listed for this step.
(4) UDP-2,4-bis(acetamido)-2,4,6-trideoxy-beta-L-altropyranose <=> 2,4-Bis(acetamido)-2,4,6-trideoxy-beta-L-altropyranose. UDP-2,4-bis(acetamido)-2,4,6-trideoxy-beta-L-altropyranose + H2O <=> 2,4-Bis(acetamido)-2,4,6-trideoxy-beta-L-altropyranose + UDP (R09834, EC 3.6.1.57). Catalysed by UDP-2,4-diacetamido-2,4,6-trideoxy-beta-L-altropyranose hydrolase: Cbei_4277.
(5) 2,4-Bis(acetamido)-2,4,6-trideoxy-beta-L-altropyranose <=> Pseudaminic acid. 2,4-Bis(acetamido)-2,4,6-trideoxy-beta-L-altropyranose + Phosphoenolpyruvate + H2O <=> Pseudaminic acid + Orthophosphate (R09841, EC 2.5.1.97). Catalysed by pseudaminic acid synthase: Cbei_4278.
(6) Pseudaminic acid <=> CMP-pseudaminic acid. Reaction R09843. No gene is listed for this step.

## Reaction sequence 69
(1) L-Glutamate <=> gamma-L-Glutamyl-L-cysteine. ATP + L-Glutamate + L-Cysteine <=> ADP + Orthophosphate + gamma-L-Glutamyl-L-cysteine (R00894, EC 6.3.2.2). Catalysed by glutamate---cysteine ligase: Cbei_1862.
(2) gamma-L-Glutamyl-L-cysteine <=> Glutathione. ATP + gamma-L-Glutamyl-L-cysteine + Glycine <=> ADP + Orthophosphate + Glutathione (R00497, EC 6.3.2.3). Catalysed by glutamate---cysteine ligase / glutathione synthase: Cbei_1862.

## Reaction sequence 70 (genes listed for only part of it)
(1) Triacylglycerol <=> 1,2-Diacyl-sn-glycerol. Triacylglycerol + H2O <=> 1,2-Diacyl-sn-glycerol + Fatty acid (R02250, EC 3.1.1.3). Catalysed by triacylglycerol lipase: Cbei_2714.
(2) 1,2-Diacyl-sn-glycerol <=> 1-Acylglycerol. 1,2-Diacyl-sn-glycerol + H2O <=> 1-Acylglycerol + Fatty acid (R02687, EC 3.1.1.3). Catalysed by triacylglycerol lipase: Cbei_2714.
(3) 1-Acylglycerol <=> Glycerol. Reaction R01351. No gene is listed for this step.

## Reaction sequence 71 (genes listed for only part of it)
(1) UDP-glucose <=> UDP-glucuronate. UDP-glucose + H2O + 2 NAD+ <=> UDP-glucuronate + 2 NADH + 2 H+ (R00286, EC 1.1.1.22). Catalysed by UDPglucose 6-dehydrogenase: Cbei_4738.
(2) UDP-glucuronate <=> UDP-D-xylose. UDP-glucuronate <=> UDP-D-xylose + CO2 (R01384, EC 4.1.1.35). Catalysed by UDP-glucuronate decarboxylase: Cbei_4712.
(3) UDP-D-xylose <=> UDP-L-arabinose. Reaction R01473. No gene is listed for this step.

## Further reactions
* Hexanoyl-CoA <=> trans-Hex-2-enoyl-CoA. Hexanoyl-CoA + FAD <=> trans-Hex-2-enoyl-CoA + FADH2 (R04751, EC 1.3.8.1). Catalysed by butyryl-CoA dehydrogenase: Cbei_0322, Cbei_2035, Cbei_2883, Cbei_4542.
* 3-Oxohexanoyl-CoA <=> Butanoyl-CoA + Acetyl-CoA. Acetyl-CoA + Butanoyl-CoA <=> CoA + 3-Oxohexanoyl-CoA (R01177, EC 2.3.1.9). Catalysed by acetyl-CoA C-acetyltransferase: Cbei_0411, Cbei_3630.
* Butanoyl-CoA <=> Crotonoyl-CoA. Butanoyl-CoA + FAD <=> FADH2 + Crotonoyl-CoA (R01175, EC 1.3.8.1). Catalysed by butyryl-CoA dehydrogenase: Cbei_0322, Cbei_2035, Cbei_2883, Cbei_4542.
* Crotonoyl-CoA <=> (S)-3-Hydroxybutanoyl-CoA. (S)-3-Hydroxybutanoyl-CoA <=> Crotonoyl-CoA + H2O (R03026, EC 4.2.1.150). Catalysed by short-chain-enoyl-CoA hydratase: Cbei_0321, Cbei_2034, Cbei_4544.
* Acetoacetyl-CoA <=> Acetyl-CoA. 2 Acetyl-CoA <=> CoA + Acetoacetyl-CoA (R00238, EC 2.3.1.9). Catalysed by acetyl-CoA C-acetyltransferase: Cbei_0411, Cbei_3630.
* 4-Hydroxybutyryl-CoA <=> Crotonoyl-CoA. 4-Hydroxybutyryl-CoA <=> Crotonoyl-CoA + H2O (R10782, EC 4.2.1.120). Catalysed by 4-hydroxybutyryl-CoA dehydratase / vinylacetyl-CoA-Delta-isomerase: Cbei_2100.
* Acetaldehyde <=> Acetyl-CoA. Acetaldehyde + CoA + NAD+ <=> Acetyl-CoA + NADH + H+ (R00228, EC 1.2.1.10). Catalysed by acetaldehyde dehydrogenase / alcohol dehydrogenase: Cbei_0305.
* Propanal <=> Propanoyl-CoA. Propanal + NAD+ + CoA <=> Propanoyl-CoA + NADH + H+ (R09097, EC 1.2.1.87). Catalysed by propionaldehyde dehydrogenase: Cbei_3832, Cbei_4045, Cbei_4054.
* 2-Oxoglutarate + Acetyl-CoA <=> (R)-2-Hydroxybutane-1,2,4-tricarboxylate. Acetyl-CoA + H2O + 2-Oxoglutarate <=> (R)-2-Hydroxybutane-1,2,4-tricarboxylate + CoA (R00271, EC 2.3.3.14). Catalysed by homocitrate synthase NifV: Cbei_0069, Cbei_2011, Cbei_2012.
* (R)-3-Hydroxybutanoyl-CoA <=> Crotonoyl-CoA. (R)-3-Hydroxybutanoyl-CoA <=> Crotonoyl-CoA + H2O (R03027, EC 4.2.1.55). Catalysed by 3-hydroxybutyryl-CoA dehydratase: Cbei_2038, Cbei_3349, Cbei_4279.
* 2-Oxoglutarate <=> L-Glutamate. L-Glutamate + NADP+ + H2O <=> 2-Oxoglutarate + Ammonia + NADPH + H+ (R00248, EC 1.4.1.13). Catalysed by glutamate synthase (NADPH) large chain: Cbei_4204; glutamate synthase (NADPH) small chain: Cbei_0662, Cbei_1466, Cbei_1830, Cbei_2183, Cbei_4203.
* 5'-Methylthioadenosine <=> 5-Methylthio-D-ribose. 5'-Methylthioadenosine + H2O <=> Adenine + 5-Methylthio-D-ribose (R01401, EC 3.2.2.9). Catalysed by adenosylhomocysteine nucleosidase: Cbei_4917.
* 5'-Methylthioadenosine <=> S-Methyl-5-thio-D-ribose 1-phosphate. 5'-Methylthioadenosine + Orthophosphate <=> Adenine + S-Methyl-5-thio-D-ribose 1-phosphate (R01402, EC 2.4.2.28). Catalysed by purine-nucleoside/S-methyl-5'-thioadenosine phosphorylase / adenosine deaminase: Cbei_1124.
* 5-Aminopentanoate <=> 5-Oxopentanoate. 5-Aminopentanoate + 2-Oxoglutarate <=> 5-Oxopentanoate + L-Glutamate (R02274, EC 2.6.1.48). Catalysed by 4-aminobutyrate aminotransferase / (S)-3-amino-2-methylpropionate transaminase / 5-aminovalerate transaminase: Cbei_4347.
* L-Lysine <=> D-Lysine (R00460, EC 5.1.1.10). Catalysed by amino-acid racemase: Cbei_3176.
* D-Glycerate <=> 2-Phospho-D-glycerate. D-Glycerate + ATP <=> 2-Phospho-D-glycerate + ADP (R08572, EC 2.7.1.165). Catalysed by glycerate 2-kinase: Cbei_4479.
* 2-Phosphoglycolate <=> Glycolate. 2-Phosphoglycolate + H2O <=> Glycolate + Orthophosphate (R01334, EC 3.1.3.18). Catalysed by phosphoglycolate phosphatase: Cbei_2326, Cbei_3741.
* Uridine <=> alpha-D-Ribose 1-phosphate. Uridine + Orthophosphate <=> Uracil + alpha-D-Ribose 1-phosphate (R01876, EC 2.4.2.2, 2.4.2.3). Catalysed by uridine phosphorylase: Cbei_3129; purine/pyrimidine-nucleoside phosphorylase: Cbei_1793.
* 1,4-Dihydroxy-2-naphthoate + all-trans-Polyprenyl diphosphate <=> Demethylmenaquinol. all-trans-Polyprenyl diphosphate + 1,4-Dihydroxy-2-naphthoate <=> Demethylmenaquinol + Diphosphate + CO2 (R10757, EC 2.5.1.74). Catalysed by 1,4-dihydroxy-2-naphthoate polyprenyltransferase: Cbei_2965, Cbei_2999.
* Demethylmenaquinol <=> Menaquinol. Demethylmenaquinol + S-Adenosyl-L-methionine <=> Menaquinol + S-Adenosyl-L-homocysteine (R09736, EC 2.1.1.163). Catalysed by demethylmenaquinone methyltransferase / 2-methoxy-6-polyprenyl-1,4-benzoquinol methylase: Cbei_2963.
* 2-Methoxy-6-all-trans-polyprenyl-1,4-benzoquinol <=> 5-Methoxy-2-methyl-3-(all-trans-polyprenyl)benzene-1,4-diol. S-Adenosyl-L-methionine + 2-Methoxy-6-all-trans-polyprenyl-1,4-benzoquinol <=> S-Adenosyl-L-homocysteine + 5-Methoxy-2-methyl-3-(all-trans-polyprenyl)benzene-1,4-diol (R09737, EC 2.1.1.201). Catalysed by demethylmenaquinone methyltransferase / 2-methoxy-6-polyprenyl-1,4-benzoquinol methylase: Cbei_2963.
* Xylitol <=> D-Xylulose. Xylitol + NAD+ <=> D-Xylulose + NADH + H+ (R01896, EC 1.1.1.14). Catalysed by L-iditol 2-dehydrogenase: Cbei_0223, Cbei_0544, Cbei_3890.
* D-Xylulose <=> D-Xylulose 5-phosphate. ATP + D-Xylulose <=> ADP + D-Xylulose 5-phosphate (R01639, EC 2.7.1.17). Catalysed by xylulokinase: Cbei_2384.
* Phenylacetic acid <=> Phenylacetyl-CoA. ATP + Phenylacetic acid + CoA <=> AMP + Diphosphate + Phenylacetyl-CoA (R02539, EC 6.2.1.30). Catalysed by phenylacetate-CoA ligase: Cbei_0675.
* (3S)-3-Hydroxyadipyl-CoA <=> 3-Oxoadipyl-CoA. (3S)-3-Hydroxyadipyl-CoA + NAD+ <=> 3-Oxoadipyl-CoA + NADH + H+ (R06941, EC 1.1.1.157). Catalysed by 3-hydroxybutyryl-CoA dehydrogenase: Cbei_0325.
* L-Leucine <=> 4-Methyl-2-oxopentanoate. L-Leucine + 2-Oxoglutarate <=> 4-Methyl-2-oxopentanoate + L-Glutamate (R01090, EC 2.6.1.42). Catalysed by branched-chain amino acid aminotransferase: Cbei_1043, Cbei_4313.
* Oxaloacetate <=> L-Aspartate. L-Aspartate + 2-Oxoglutarate <=> Oxaloacetate + L-Glutamate (R00355, EC 2.6.1.1). Catalysed by aspartate aminotransferase: Cbei_4316; aspartate aminotransferase: Cbei_4794.
* Anthraniloyl-CoA <=> 2-Methylquinolin-4-ol. Anthraniloyl-CoA + 2 Malonyl-CoA <=> 2-Methylquinolin-4-ol + 3 CO2 + 3 CoA (R12049, EC 2.3.1.-). Catalysed by acyl carrier protein: Cbei_0682, Cbei_1169, Cbei_2095.
* Indoleglycerol phosphate <=> Indole. Indoleglycerol phosphate <=> Indole + D-Glyceraldehyde 3-phosphate (R02340, EC 4.2.1.20). Catalysed by tryptophan synthase alpha chain: Cbei_1755; tryptophan synthase beta chain: Cbei_1754.
* Nitrogen <=> Ammonia. 16 ATP + Nitrogen + 8 Reduced ferredoxin + 8 H+ + 16 H2O <=> 16 Orthophosphate + 16 ADP + 8 Oxidized ferredoxin + 2 Ammonia + Hydrogen (R05185, EC 1.18.6.1). Catalysed by nitrogenase molybdenum-iron protein alpha chain: Cbei_0612, Cbei_0620, Cbei_0631, Cbei_2002; nitrogenase iron protein NifH: Cbei_0623, Cbei_1999; nitrogenase molybdenum-iron protein beta chain: Cbei_0613, Cbei_0621, Cbei_0632, Cbei_2003.
* 2-Oxo-3-hydroxy-4-phosphobutanoate <=> O-Phospho-4-hydroxy-L-threonine. O-Phospho-4-hydroxy-L-threonine + 2-Oxoglutarate <=> 2-Oxo-3-hydroxy-4-phosphobutanoate + L-Glutamate (R05085, EC 2.6.1.52). Catalysed by phosphoserine aminotransferase: Cbei_0075.
* D-Galactonate <=> 2-Dehydro-3-deoxy-D-galactonate. D-Galactonate <=> 2-Dehydro-3-deoxy-D-galactonate + H2O (R03033, EC 4.2.1.6). Catalysed by galactonate dehydratase: Cbei_4845.
* D-Glyceraldehyde 3-phosphate <=> 3-Phospho-D-glycerate. D-Glyceraldehyde 3-phosphate + NADP+ + H2O <=> 3-Phospho-D-glycerate + NADPH + H+ (R01058, EC 1.2.1.9). Catalysed by glyceraldehyde-3-phosphate dehydrogenase (NADP+): Cbei_2282, Cbei_2572.
* Cadaverine <=> 5-Aminopentanal. Cadaverine + 2-Oxoglutarate <=> 5-Aminopentanal + L-Glutamate (R12214, EC 2.6.1.82). Catalysed by putrescine aminotransferase: Cbei_4934.
* Phosphoenolpyruvate <=> 3-Phosphonopyruvate (R00661, EC 5.4.2.9). Catalysed by phosphoenolpyruvate phosphomutase / 2-hydroxyethylphosphonate cytidylyltransferase: Cbei_4338.
* 3-Phosphonopyruvate <=> Phosphonoacetaldehyde. 3-Phosphonopyruvate <=> Phosphonoacetaldehyde + CO2 (R04053, EC 4.1.1.82). Catalysed by phosphonopyruvate decarboxylase: Cbei_4337.
* 2-Hydroxyethylphosphonate <=> Cytidine 5'-{[hydroxy(2-hydroxyethyl)phosphonoyl]phosphate}. 2-Hydroxyethylphosphonate + CTP <=> Cytidine 5'-{[hydroxy(2-hydroxyethyl)phosphonoyl]phosphate} + Diphosphate (R12498, EC 2.7.7.104). Catalysed by phosphoenolpyruvate phosphomutase / 2-hydroxyethylphosphonate cytidylyltransferase: Cbei_4338.
* Thiamin monophosphate <=> Thiamine. Thiamin monophosphate + H2O <=> Thiamine + Orthophosphate (R02135, EC 3.1.3.100). Catalysed by ribosome biogenesis GTPase / thiamine phosphate phosphatase: Cbei_1152.
* Thiamine <=> Thiamin diphosphate. ATP + Thiamine <=> AMP + Thiamin diphosphate (R00619, EC 2.7.6.2). Catalysed by thiamine pyrophosphokinase: Cbei_1154.
* 2-trans,6-trans-Farnesal <=> Farnesoic acid. 2-trans,6-trans-Farnesal + NAD+ + H2O <=> Farnesoic acid + NADH + H+ (R08146, EC 1.2.1.3). Catalysed by aldehyde dehydrogenase (NAD+): Cbei_0727, Cbei_0729, Cbei_1953.
* Dethiobiotin <=> Biotin. Dethiobiotin + Sulfur donor + 2 S-Adenosyl-L-methionine + 2 e- + 2 H+ <=> Biotin + 2 L-Methionine + 2 5'-Deoxyadenosine (R01078, EC 2.8.1.6). Catalysed by biotin synthase: Cbei_0301, Cbei_1914.
* Starch <=> Maltodextrin. Starch + n H2O <=> (n+1) Maltodextrin (R11261, EC 3.2.1.68). Catalysed by isoamylase: Cbei_2468.
* L-Threonine <=> 2-Oxobutanoate. L-Threonine <=> 2-Oxobutanoate + Ammonia (R00996, EC 4.3.1.19). Catalysed by threonine dehydratase: Cbei_1562.
* 7,8-Dihydroneopterin 3'-triphosphate <=> 6-Pyruvoyltetrahydropterin. 7,8-Dihydroneopterin 3'-triphosphate <=> 6-Pyruvoyltetrahydropterin + Triphosphate (R04286, EC 4.2.3.12). Catalysed by 6-pyruvoyltetrahydropterin/6-carboxytetrahydropterin synthase: Cbei_2538.
* Luteolin <=> Eriodictyol (R13069). Catalysed by flavone/flavonol reductase: Cbei_3046, Cbei_3109.
* Apigenin <=> Naringenin (R13066). Catalysed by flavone/flavonol reductase: Cbei_3046, Cbei_3109.
* Ammonia <=> L-Glutamine. ATP + L-Glutamate + Ammonia <=> ADP + Orthophosphate + L-Glutamine (R00253, EC 6.3.1.2). Catalysed by glutamine synthetase: Cbei_0444, Cbei_4206.
* (2R)-O-Phospho-3-sulfolactate <=> (2R)-3-Sulfolactate. (2R)-O-Phospho-3-sulfolactate + H2O <=> (2R)-3-Sulfolactate + Orthophosphate (R05789, EC 3.1.3.71). Catalysed by 2-phosphosulfolactate phosphatase: Cbei_0040.
* Propanoyl-CoA <=> Propenoyl-CoA. Electron-transferring flavoprotein + Propanoyl-CoA <=> Reduced electron-transferring flavoprotein + Propenoyl-CoA (R04432, EC 1.3.8.1). Catalysed by butyryl-CoA dehydrogenase: Cbei_0322, Cbei_2035, Cbei_2883, Cbei_4542.
* O-Phospho-L-homoserine <=> L-Threonine. O-Phospho-L-homoserine + H2O <=> L-Threonine + Orthophosphate (R01466, EC 4.2.3.1). Catalysed by threonine synthase: Cbei_1293.
* Reduced FMN <=> FMN. Reduced FMN + NAD+ <=> FMN + NADH + H+ (R05705, EC 1.5.1.39). Catalysed by FMN reductase [NAD(P)H]: Cbei_2778.
* Ascorbate <=> L-Ascorbate 6-phosphate. Protein N(pi)-phospho-L-histidine + Ascorbate <=> Protein histidine + L-Ascorbate 6-phosphate (R07671, EC 2.7.1.194). Catalysed by ascorbate PTS system EIIA or EIIAB component: Cbei_2741; ascorbate PTS system EIIB component: Cbei_2740; ascorbate PTS system EIIC component: Cbei_2739, Cbei_3367.
* L-Ribulose 5-phosphate <=> D-Xylulose 5-phosphate (R05850, EC 5.1.3.4). Catalysed by L-ribulose-5-phosphate 4-epimerase: Cbei_0549, Cbei_4455.
* Trimethylamine <=> 2-(Methylthio)ethanesulfonate. Trimethylamine + Coenzyme M <=> 2-(Methylthio)ethanesulfonate + Dimethylamine (R09124, EC 2.1.1.247, 2.1.1.250). Catalysed by trimethylamine corrinoid protein: Cbei_0708.
* Acetoacetate <=> Acetone. Acetoacetate <=> Acetone + CO2 (R01366, EC 4.1.1.4). Catalysed by acetoacetate decarboxylase: Cbei_3835.
* L-Serine <=> Pyruvate. L-Serine <=> Pyruvate + Ammonia (R00220, EC 4.3.1.17, 4.3.1.19). Catalysed by L-serine dehydratase: Cbei_2232, Cbei_4498, Cbei_4499; threonine dehydratase: Cbei_1562.
* 3-Aminopropanal <=> beta-Alanine. 3-Aminopropanal + NAD+ + H2O <=> beta-Alanine + NADH + H+ (R00904, EC 1.2.1.3). Catalysed by aldehyde dehydrogenase (NAD+): Cbei_0727, Cbei_0729, Cbei_1953.
* dTDP-3-oxo-6-deoxy-D-glucose <=> dTDP-3-amino-3,6-dideoxy-D-glucose. dTDP-3-oxo-6-deoxy-D-glucose + L-Glutamate <=> dTDP-3-amino-3,6-dideoxy-D-glucose + 2-Oxoglutarate (R06423, EC 2.6.1.89). Catalysed by dTDP-3-amino-3,6-dideoxy-alpha-D-glucopyranose transaminase: Cbei_2597.
* Sulfate <=> Adenylyl sulfate. ATP + Sulfate <=> Diphosphate + Adenylyl sulfate (R00529, EC 2.7.7.4). Catalysed by sulfate adenylyltransferase subunit 1: Cbei_4186; sulfate adenylyltransferase subunit 2: Cbei_4187.
* Sulfite <=> Hydrogen sulfide. Hydrogen sulfide + 3 NADP+ + 3 H2O <=> Sulfite + 3 NADPH + 3 H+ (R00858, EC 1.8.1.2). Catalysed by anaerobic sulfite reductase subunit C: Cbei_0785; anaerobic sulfite reductase subunit A: Cbei_0783; anaerobic sulfite reductase subunit B: Cbei_0784.
* Adenylyl sulfate <=> Sulfite. AMP + Sulfite + FAD <=> Adenylyl sulfate + FADH2 (R08553, EC 1.8.99.2). Catalysed by adenylylsulfate reductase, subunit A: Cbei_4189; adenylylsulfate reductase, subunit B: Cbei_4188.
* 1-Acyl-sn-glycerol 3-phosphate <=> Phosphatidate. Phosphatidate + CoA <=> 1-Acyl-sn-glycerol 3-phosphate + Acyl-CoA (R02241, EC 2.3.1.51). Catalysed by 1-acyl-sn-glycerol-3-phosphate acyltransferase: Cbei_0579, Cbei_1741, Cbei_5028.
* 2,5-Dioxopentanoate <=> 2-Oxoglutarate. 2,5-Dioxopentanoate + NADP+ + H2O <=> 2-Oxoglutarate + NADPH + H+ (R00264, EC 1.2.1.3). Catalysed by aldehyde dehydrogenase (NAD+): Cbei_0727, Cbei_0729, Cbei_1953.
* (S)-1-Pyrroline-5-carboxylate <=> L-Proline. L-Proline + NAD+ <=> (S)-1-Pyrroline-5-carboxylate + NADH + H+ (R01248, EC 1.5.1.2). Catalysed by pyrroline-5-carboxylate reductase: Cbei_5077.
* 4-Aminobutanoate <=> Succinate semialdehyde. 4-Aminobutanoate + 2-Oxoglutarate <=> Succinate semialdehyde + L-Glutamate (R01648, EC 2.6.1.19). Catalysed by 4-aminobutyrate aminotransferase / (S)-3-amino-2-methylpropionate transaminase / 5-aminovalerate transaminase: Cbei_4347.
* alpha-D-Glucose 6-phosphate <=> D-Glucose 1-phosphate. D-Glucose 1-phosphate <=> alpha-D-Glucose 6-phosphate (R00959, EC 5.4.2.2). Catalysed by phosphoglucomutase: Cbei_0983.
* L-Ornithine <=> D-Ornithine (R00672, EC 5.1.1.10). Catalysed by amino-acid racemase: Cbei_3176.
* L-Arogenate <=> L-Phenylalanine. L-Arogenate <=> L-Phenylalanine + H2O + CO2 (R00691, EC 4.2.1.51). Catalysed by chorismate mutase / prephenate dehydratase: Cbei_4573.
* Betaine aldehyde <=> Betaine. Betaine aldehyde + NAD+ + H2O <=> Betaine + NADH + 2 H+ (R02565, EC 1.2.1.8). Catalysed by betaine-aldehyde dehydrogenase: Cbei_4936.
* Betaine aldehyde <=> Betaine. Betaine aldehyde + NADP+ + H2O <=> Betaine + NADPH + 2 H+ (R02566, EC 1.2.1.8). Catalysed by betaine-aldehyde dehydrogenase: Cbei_4936.
* Nitrite <=> Ammonia. Ammonia + 2 H2O + 6 Oxidized ferredoxin <=> Nitrite + 6 Reduced ferredoxin + 6 H+ (R00790, EC 1.7.7.1). Catalysed by ferredoxin-nitrite reductase: Cbei_0832, Cbei_3024.
* UDP-N-acetyl-alpha-D-glucosamine <=> UDP-N-acetyl-D-mannosamine (R00420, EC 5.1.3.14). Catalysed by UDP-N-acetylglucosamine 2-epimerase (non-hydrolysing): Cbei_0410.
* Hexadecanoic acid <=> Palmitoyl-CoA. ATP + Hexadecanoic acid + CoA <=> AMP + Palmitoyl-CoA + Diphosphate (R01280, EC 6.2.1.3). Catalysed by long-chain-fatty-acid---CoA ligase: Cbei_0254, Cbei_2096.
* Ubiquinone + NADH + H+ => Ubiquinol + NAD+. Ubiquinone + NADH + H+ + 4 H+ <=> Ubiquinol + NAD+ + 4 H+ (R11945, EC 7.1.1.2). Catalysed by NADH-quinone oxidoreductase subunit A: Cbei_2996; NADH-quinone oxidoreductase subunit B: Cbei_2995; NADH-quinone oxidoreductase subunit C: Cbei_2994; NADH-quinone oxidoreductase subunit D: Cbei_2993; NADH-quinone oxidoreductase subunit E: Cbei_4112; NADH-quinone oxidoreductase subunit F: Cbei_4111; NADH-quinone oxidoreductase subunit G: Cbei_4110; NADH-quinone oxidoreductase subunit H: Cbei_2992; NADH-quinone oxidoreductase subunit I: Cbei_2991; NADH-quinone oxidoreductase subunit K: Cbei_2989; NADH-quinone oxidoreductase subunit L: Cbei_2988; NADH-quinone oxidoreductase subunit M: Cbei_2987; NADH-quinone oxidoreductase subunit N: Cbei_2986.

This pathway is Metabolic pathways - Clostridium beijerinckii NCIMB 8052.
KEGG pathway cbe01100
